A KEGG organism pathway
Organism: Dendrobates tinctorius (dyeing poison frog) (Eukaryotes > Animals > Amphibians > Anura)
The steps and any description are KEGG's general ones. This genome's genes are matched to them by orthology.

[Reaction sequence 1]
(1) beta-D-Glucose 6-phosphate <=> D-Glucono-1,5-lactone 6-phosphate. beta-D-Glucose 6-phosphate + NADP+ <=> D-Glucono-1,5-lactone 6-phosphate + NADPH + H+ (R02736, EC 1.1.1.363, 1.1.1.49). Catalysed by glucose-6-phosphate 1-dehydrogenase: G6PD (141101680). Alternatively: beta-D-Glucose 6-phosphate + NAD+ <=> D-Glucono-1,5-lactone 6-phosphate + NADH + H+ (R10907, EC 1.1.1.363). Catalysed by glucose-6-phosphate 1-dehydrogenase: G6PD.
(2) D-Glucono-1,5-lactone 6-phosphate <=> 6-Phospho-D-gluconate. D-Glucono-1,5-lactone 6-phosphate + H2O <=> 6-Phospho-D-gluconate (R02035, EC 3.1.1.31). Catalysed by 6-phosphogluconolactonase: PGLS (141100318).
(3) 6-Phospho-D-gluconate <=> D-Ribulose 5-phosphate. 6-Phospho-D-gluconate + NADP+ <=> D-Ribulose 5-phosphate + CO2 + NADPH + H+ (R01528, EC 1.1.1.44). Catalysed by 6-phosphogluconate dehydrogenase: 141097665. Alternatively: 6-Phospho-D-gluconate + NAD+ <=> D-Ribulose 5-phosphate + CO2 + NADH + H+ (R10221, EC 1.1.1.343). Catalysed by 6-phosphogluconate dehydrogenase: 141097665.

[Reaction sequence 2 (genes listed for only part of it)]
(1) beta-D-Glucose 6-phosphate <=> D-Glucono-1,5-lactone 6-phosphate. Reaction R02736 (G6PD), as in step 1 of reaction sequence 1. Alternatively: Reaction R10907 (G6PD), as in step 1 of reaction sequence 1.
(2) D-Glucono-1,5-lactone 6-phosphate <=> 6-Phospho-D-gluconate. Reaction R02035 (PGLS), as in step 2 of reaction sequence 1.
(3) 6-Phospho-D-gluconate <=> D-Ribulose 5-phosphate. Reaction R01528 (141097665), as in step 3 of reaction sequence 1. Alternatively: Reaction R10221 (141097665), as in step 3 of reaction sequence 1.
(4) D-Ribulose 5-phosphate <=> D-Xylulose 5-phosphate (R01529, EC 5.1.3.1). Catalysed by ribulose-phosphate 3-epimerase: RPE (141056747).
(5) From the product of step 3: D-Ribulose 5-phosphate <=> D-Ribose 5-phosphate. Reaction R01056. No gene is listed for this step.
(6) D-Ribose 5-phosphate + D-Xylulose 5-phosphate <=> Sedoheptulose 7-phosphate + D-Glyceraldehyde 3-phosphate. Sedoheptulose 7-phosphate + D-Glyceraldehyde 3-phosphate <=> D-Ribose 5-phosphate + D-Xylulose 5-phosphate (R01641, EC 2.2.1.1). Catalysed by transketolase: TKT (141088219), TKTL1 (141101621).
(7) Sedoheptulose 7-phosphate + D-Glyceraldehyde 3-phosphate <=> D-Erythrose 4-phosphate + D-Fructose 6-phosphate (R08575, EC 2.2.1.2). Catalysed by transaldolase: TALDO1 (141058226).
(8) D-Erythrose 4-phosphate + D-Xylulose 5-phosphate <=> D-Fructose 6-phosphate + D-Glyceraldehyde 3-phosphate. D-Fructose 6-phosphate + D-Glyceraldehyde 3-phosphate <=> D-Erythrose 4-phosphate + D-Xylulose 5-phosphate (R01067, EC 2.2.1.1). Catalysed by transketolase: TKT, TKTL1.
(9) D-Fructose 6-phosphate <=> alpha-D-Glucose 6-phosphate. alpha-D-Glucose 6-phosphate <=> D-Fructose 6-phosphate (R13199, EC 5.3.1.9). Catalysed by glucose-6-phosphate isomerase: GPI (141097765).
(10) alpha-D-Glucose 6-phosphate <=> beta-D-Glucose 6-phosphate (R02739, EC 5.3.1.9). Catalysed by glucose-6-phosphate isomerase: GPI.

[Reaction sequence 3 (genes listed for only part of it)]
(1) CO2 + D-Ribulose 1,5-bisphosphate <=> 3-Phospho-D-glycerate. Reaction R00024. No gene is listed for this step.
(2) 3-Phospho-D-glycerate <=> 3-Phospho-D-glyceroyl phosphate. ATP + 3-Phospho-D-glycerate <=> ADP + 3-Phospho-D-glyceroyl phosphate (R01512, EC 2.7.2.3). Catalysed by phosphoglycerate kinase: 141073628.
(3) 3-Phospho-D-glyceroyl phosphate <=> D-Glyceraldehyde 3-phosphate. D-Glyceraldehyde 3-phosphate + Orthophosphate + NAD+ <=> 3-Phospho-D-glyceroyl phosphate + NADH + H+ (R01061, EC 1.2.1.12). Catalysed by glyceraldehyde 3-phosphate dehydrogenase (phosphorylating): GAPDH (141056220).
(4) D-Glyceraldehyde 3-phosphate <=> Glycerone phosphate (R01015, EC 5.3.1.1). Catalysed by triosephosphate isomerase (TIM): TPI1 (141056239).
(5) D-Glyceraldehyde 3-phosphate + Glycerone phosphate <=> D-Fructose 1,6-bisphosphate. D-Fructose 1,6-bisphosphate <=> Glycerone phosphate + D-Glyceraldehyde 3-phosphate (R01068, EC 4.1.2.13). Catalysed by fructose-bisphosphate aldolase, class I: ALDOA (141050738), ALDOC (141080367), 141100091.
(6) D-Fructose 1,6-bisphosphate <=> D-Fructose 6-phosphate. Reaction R00762. No gene is listed for this step.
(7) D-Fructose 6-phosphate + D-Glyceraldehyde 3-phosphate <=> D-Erythrose 4-phosphate + D-Xylulose 5-phosphate. Reaction R01067 (TKT, TKTL1), as in step 8 of reaction sequence 2.
(8) D-Erythrose 4-phosphate + Glycerone phosphate <=> Sedoheptulose 1,7-bisphosphate. Sedoheptulose 1,7-bisphosphate <=> Glycerone phosphate + D-Erythrose 4-phosphate (R01829, EC 4.1.2.13). Catalysed by fructose-bisphosphate aldolase, class I: ALDOA, ALDOC, 141100091.
(9) From the product of step 7: D-Erythrose 4-phosphate + D-Fructose 6-phosphate <=> Sedoheptulose 7-phosphate + D-Glyceraldehyde 3-phosphate. Reaction R08575 (TALDO1), as in step 7 of reaction sequence 2.
(10) From the product of step 8: Sedoheptulose 1,7-bisphosphate <=> Sedoheptulose 7-phosphate. Reaction R01845. No gene is listed for this step.
(11) Sedoheptulose 7-phosphate + D-Glyceraldehyde 3-phosphate <=> D-Ribose 5-phosphate + D-Xylulose 5-phosphate. Reaction R01641 (TKT, TKTL1), as in step 6 of reaction sequence 2.
(12) D-Ribose 5-phosphate <=> D-Ribulose 5-phosphate. Reaction R01056. No gene is listed for this step.
(13) From the product of step 11: D-Xylulose 5-phosphate <=> D-Ribulose 5-phosphate. Reaction R01529 (RPE), as in step 4 of reaction sequence 2.
(14) D-Ribulose 5-phosphate <=> D-Ribulose 1,5-bisphosphate. Reaction R01523. No gene is listed for this step.

[Further reactions]
Acetyl-CoA <=> Malonyl-CoA. ATP + Acetyl-CoA + HCO3- <=> ADP + Orthophosphate + Malonyl-CoA (R00742, EC 6.4.1.2). Catalysed by acetyl-CoA carboxylase / biotin carboxylase 2: ACACB (141096165); acetyl-CoA carboxylase / biotin carboxylase 1: ACACA (141047456).
3-Hydroxypropionyl-CoA <=> Propenoyl-CoA. 3-Hydroxypropionyl-CoA <=> Propenoyl-CoA + H2O (R03045, EC 4.2.1.17). Catalysed by enoyl-CoA hydratase: ECHS1 (141098480); enoyl-CoA hydratase / 3-hydroxyacyl-CoA dehydrogenase / 3,2-trans-enoyl-CoA isomerase: EHHADH (141054271); enoyl-CoA hydratase / long-chain 3-hydroxyacyl-CoA dehydrogenase: HADHA (141074362).
Propanoyl-CoA <=> (S)-Methylmalonyl-CoA. ATP + Propanoyl-CoA + HCO3- <=> ADP + Orthophosphate + (S)-Methylmalonyl-CoA (R01859, EC 6.4.1.3). Catalysed by propionyl-CoA carboxylase alpha subunit: PCCA (141084674); propionyl-CoA carboxylase beta subunit: PCCB (141091114).
(S)-Methylmalonyl-CoA <=> (R)-Methylmalonyl-CoA. (R)-Methylmalonyl-CoA <=> (S)-Methylmalonyl-CoA (R02765, EC 5.1.99.1). Catalysed by methylmalonyl-CoA/ethylmalonyl-CoA epimerase: MCEE (141098918).
(R)-Methylmalonyl-CoA <=> Succinyl-CoA (R00833, EC 5.4.99.2). Catalysed by methylmalonyl-CoA mutase: MMUT (141098595).
Succinate <=> Fumarate. Quinone + Succinate <=> Hydroquinone + Fumarate (R02164, EC 1.3.5.1). Catalysed by succinate dehydrogenase (ubiquinone) flavoprotein subunit: SDHA (141099721); succinate dehydrogenase (ubiquinone) iron-sulfur subunit: SDHB (141085131); succinate dehydrogenase (ubiquinone) cytochrome b560 subunit: SDHC (141082881); succinate dehydrogenase (ubiquinone) membrane anchor subunit: SDHD (141097739).
Fumarate <=> (S)-Malate. (S)-Malate <=> Fumarate + H2O (R01082, EC 4.2.1.2). Catalysed by fumarate hydratase, class II: FH (141072882).
Crotonoyl-CoA <=> (S)-3-Hydroxybutanoyl-CoA. (S)-3-Hydroxybutanoyl-CoA <=> Crotonoyl-CoA + H2O (R03026, EC 4.2.1.17). Catalysed by enoyl-CoA hydratase: ECHS1; enoyl-CoA hydratase / 3-hydroxyacyl-CoA dehydrogenase / 3,2-trans-enoyl-CoA isomerase: EHHADH; enoyl-CoA hydratase / long-chain 3-hydroxyacyl-CoA dehydrogenase: HADHA.
(S)-3-Hydroxybutanoyl-CoA <=> Acetoacetyl-CoA. (S)-3-Hydroxybutanoyl-CoA + NAD+ <=> Acetoacetyl-CoA + NADH + H+ (R01975, EC 1.1.1.35). Catalysed by 3-hydroxyacyl-CoA dehydrogenase: HADH (141086176); enoyl-CoA hydratase / 3-hydroxyacyl-CoA dehydrogenase / 3,2-trans-enoyl-CoA isomerase: EHHADH.
Acetoacetyl-CoA <=> Acetyl-CoA. 2 Acetyl-CoA <=> CoA + Acetoacetyl-CoA (R00238, EC 2.3.1.9). Catalysed by acetyl-CoA C-acetyltransferase: ACAT2 (141063582), ACAT1 (141096422).
Pyruvate <=> Oxaloacetate. ATP + Pyruvate + HCO3- <=> ADP + Orthophosphate + Oxaloacetate (R00344, EC 6.4.1.1). Catalysed by pyruvate carboxylase: PC (141092380).
Oxaloacetate <=> (S)-Malate. (S)-Malate + NAD+ <=> Oxaloacetate + NADH + H+ (R00342, EC 1.1.1.37). Catalysed by malate dehydrogenase: MDH1 (141057936); malate dehydrogenase: MDH2 (141087966).
2-Oxoglutarate <=> Isocitrate. Isocitrate + NADP+ <=> 2-Oxoglutarate + CO2 + NADPH + H+ (R00267, EC 1.1.1.42). Catalysed by isocitrate dehydrogenase: IDH1 (141067753), IDH2 (141084159).
Isocitrate <=> cis-Aconitate. Isocitrate <=> cis-Aconitate + H2O (R01900, EC 4.2.1.3). Catalysed by aconitate hydratase: ACO2 (141052256), ACO1 (141055767).
cis-Aconitate <=> Citrate. Citrate <=> cis-Aconitate + H2O (R01325, EC 4.2.1.3). Catalysed by aconitate hydratase: ACO2, ACO1.
Citrate <=> Acetyl-CoA. ATP + Citrate + CoA <=> ADP + Orthophosphate + Acetyl-CoA + Oxaloacetate (R00352, EC 2.3.3.8). Catalysed by ATP citrate (pro-S)-lyase: ACLY (141086389).
(2S)-Ethylmalonyl-CoA <=> (2R)-Ethylmalonyl-CoA (R09979, EC 5.1.99.1). Catalysed by methylmalonyl-CoA/ethylmalonyl-CoA epimerase: MCEE.
Oxaloacetate + Acetyl-CoA <=> Citrate. Citrate + CoA <=> Acetyl-CoA + H2O + Oxaloacetate (R00351, EC 2.3.3.1). Catalysed by citrate synthase: CS (141076121).
Isocitrate <=> Oxalosuccinate. Isocitrate + NADP+ <=> Oxalosuccinate + NADPH + H+ (R01899, EC 1.1.1.42). Catalysed by isocitrate dehydrogenase: IDH1, IDH2.
Oxalosuccinate <=> 2-Oxoglutarate. Oxalosuccinate <=> 2-Oxoglutarate + CO2 (R00268, EC 1.1.1.42). Catalysed by isocitrate dehydrogenase: IDH1, IDH2.
2-Oxoglutarate <=> L-Glutamate. L-Glutamate + NADP+ + H2O <=> 2-Oxoglutarate + Ammonia + NADPH + H+ (R00248, EC 1.4.1.3). Catalysed by glutamate dehydrogenase (NAD(P)+): 141088682.
Glutaryl-CoA <=> Crotonoyl-CoA. Glutaryl-CoA + Electron-transferring flavoprotein <=> Crotonoyl-CoA + Reduced electron-transferring flavoprotein + CO2 (R02488, EC 1.3.8.6). Catalysed by glutaryl-CoA dehydrogenase: GCDH (141099291).
L-2-Aminoadipate <=> 2-Oxoadipate. L-2-Aminoadipate + 2-Oxoglutarate <=> 2-Oxoadipate + L-Glutamate (R01939, EC 2.6.1.39). Catalysed by kynurenine/2-aminoadipate aminotransferase: AADAT (141091634).
Glycine <=> L-Serine. 5,10-Methylenetetrahydrofolate + Glycine + H2O <=> Tetrahydrofolate + L-Serine (R00945, EC 2.1.2.1). Catalysed by glycine hydroxymethyltransferase: SHMT1 (141069134), SHMT2 (141091319).
L-Serine <=> Hydroxypyruvate. L-Serine + Glyoxylate <=> Hydroxypyruvate + Glycine (R00588, EC 2.6.1.45). Catalysed by alanine-glyoxylate transaminase / serine-glyoxylate transaminase / serine-pyruvate transaminase: AGXT (141095287).
D-Glycerate <=> 2-Phospho-D-glycerate. D-Glycerate + ATP <=> 2-Phospho-D-glycerate + ADP (R08572, EC 2.7.1.165). Catalysed by glycerate 2-kinase: GLYCTK (141077477).
2-Phospho-D-glycerate <=> Phosphoenolpyruvate. 2-Phospho-D-glycerate <=> Phosphoenolpyruvate + H2O (R00658, EC 4.2.1.11). Catalysed by enolase 1/2/3: 141050284, ENO1 (141097868).
5-Carboxy-2-pentenoyl-CoA <=> (3S)-3-Hydroxyadipyl-CoA. 5-Carboxy-2-pentenoyl-CoA + H2O <=> (3S)-3-Hydroxyadipyl-CoA (R06942, EC 4.2.1.17). Catalysed by enoyl-CoA hydratase: ECHS1; enoyl-CoA hydratase / 3-hydroxyacyl-CoA dehydrogenase / 3,2-trans-enoyl-CoA isomerase: EHHADH; enoyl-CoA hydratase / long-chain 3-hydroxyacyl-CoA dehydrogenase: HADHA.
(3S)-3-Hydroxyadipyl-CoA <=> 3-Oxoadipyl-CoA. (3S)-3-Hydroxyadipyl-CoA + NAD+ <=> 3-Oxoadipyl-CoA + NADH + H+ (R06941, EC 1.1.1.35). Catalysed by 3-hydroxyacyl-CoA dehydrogenase: HADH; enoyl-CoA hydratase / 3-hydroxyacyl-CoA dehydrogenase / 3,2-trans-enoyl-CoA isomerase: EHHADH.
Oxaloacetate <=> L-Aspartate. L-Aspartate + 2-Oxoglutarate <=> Oxaloacetate + L-Glutamate (R00355, EC 2.6.1.1). Catalysed by aspartate aminotransferase, cytoplasmic: GOT1 (141056131), 141060779; aspartate aminotransferase, mitochondrial: GOT2 (141077423).
Acetate <=> Acetyl-CoA. ATP + Acetate + CoA <=> AMP + Diphosphate + Acetyl-CoA (R00235, EC 6.2.1.1). Catalysed by acetyl-CoA synthetase: 141053838, ACSS1 (141063439), ACSS2 (141069660).
(2R)-3-Sulfolactate <=> 3-Sulfopyruvate. (2R)-3-Sulfolactate + NAD+ <=> 3-Sulfopyruvate + NADH + H+ (R07136, EC 1.1.1.37). Catalysed by malate dehydrogenase: MDH1; malate dehydrogenase: MDH2.
3-Oxopropanoate <=> Acetyl-CoA. 3-Oxopropanoate + CoA + NAD+ <=> Acetyl-CoA + CO2 + NADH + H+ (R00705, EC 1.2.1.18, 1.2.1.27). Catalysed by malonate-semialdehyde dehydrogenase (acetylating) / methylmalonate-semialdehyde dehydrogenase: ALDH6A1 (141098804).
3-Oxopropanoate <=> Acetyl-CoA. 3-Oxopropanoate + CoA + NADP+ <=> Acetyl-CoA + CO2 + NADPH + H+ (R00706, EC 1.2.1.18). Catalysed by malonate-semialdehyde dehydrogenase (acetylating) / methylmalonate-semialdehyde dehydrogenase: ALDH6A1.
Glycerone <=> Glycerone phosphate. ATP + Glycerone <=> ADP + Glycerone phosphate (R01011, EC 2.7.1.29). Catalysed by triose/dihydroxyacetone kinase / FAD-AMP lyase (cyclizing): TKFC (141088050).
D-Fructose 6-phosphate <=> D-Fructose 1,6-bisphosphate. ATP + D-Fructose 6-phosphate <=> ADP + D-Fructose 1,6-bisphosphate (R00756, EC 2.7.1.11). Catalysed by 6-phosphofructokinase 1: 141049869, PFKM (141091252), PFKP (141095574).
(S)-Malate <=> Pyruvate + CO2. (S)-Malate + NADP+ <=> Pyruvate + CO2 + NADPH + H+ (R00216, EC 1.1.1.40). Catalysed by malate dehydrogenase (oxaloacetate-decarboxylating)(NADP+): ME3 (141084502), ME1 (141100903).
Sulfate <=> Adenylyl sulfate. ATP + Sulfate <=> Diphosphate + Adenylyl sulfate (R00529, EC 2.7.7.4). Catalysed by 3'-phosphoadenosine 5'-phosphosulfate synthase: PAPSS2 (141051303), PAPSS1 (141086116).
Adenylyl sulfate <=> 3'-Phosphoadenylyl sulfate. ATP + Adenylyl sulfate <=> ADP + 3'-Phosphoadenylyl sulfate (R00509, EC 2.7.1.25). Catalysed by 3'-phosphoadenosine 5'-phosphosulfate synthase: PAPSS2, PAPSS1.
Acetaldehyde <=> Acetate. Acetaldehyde + NAD+ + H2O <=> Acetate + NADH + H+ (R00710, EC 1.2.1.3). Catalysed by aldehyde dehydrogenase (NAD+): 141078926, 141079180, ALDH16A1 (141085549), ALDH3A2 (141087732); aldehyde dehydrogenase family 9 member A1: ALDH9A1 (141066687); aldehyde dehydrogenase family 7 member A1: ALDH7A1 (141061621).
Ethylene oxide <=> Ethylene glycol. Ethylene oxide + H2O <=> Ethylene glycol (R05842, EC 3.3.2.10). Catalysed by soluble epoxide hydrolase / lipid-phosphate phosphatase: EPHX2 (141074312).
Glycolate <=> Glyoxylate. Glycolate + Oxygen <=> Glyoxylate + Hydrogen peroxide (R00475, EC 1.1.3.15). Catalysed by (S)-2-hydroxy-acid oxidase: HAO1 (141057315), HAO2 (141091414).
Succinate <=> Succinyl-CoA. ITP + Succinate + CoA <=> IDP + Orthophosphate + Succinyl-CoA (R00727, EC 6.2.1.4). Catalysed by succinyl-CoA synthetase alpha subunit: SUCLG1 (141098742); succinyl-CoA synthetase beta subunit: SUCLG2 (141084804), SUCLA2 (141094440).
Fumarate + Acetoacetate <=> 4-Fumarylacetoacetate. Acetoacetate + Fumarate <=> 4-Fumarylacetoacetate + H2O (R01364, EC 3.7.1.2). Catalysed by fumarylacetoacetase: FAH (141084335).
Pyruvate <=> Phosphoenolpyruvate. ATP + Pyruvate <=> ADP + Phosphoenolpyruvate (R00200, EC 2.7.1.40). Catalysed by pyruvate kinase: PKM (141093018).
Pyruvate <=> Acetyl-CoA. Pyruvate + CoA + NAD+ <=> Acetyl-CoA + CO2 + NADH + H+ (R00209, EC 1.2.1.104). Catalysed by pyruvate dehydrogenase E1 component subunit alpha: PDHA1 (141080573); pyruvate dehydrogenase E1 component subunit beta: PDHB (141088194); dihydrolipoyl dehydrogenase: DLD (141087755); pyruvate dehydrogenase E2 component (dihydrolipoyllysine-residue acetyltransferase): DLAT (141097760).
Succinate semialdehyde <=> Succinate. Succinate semialdehyde + NAD+ + H2O <=> Succinate + NADH + H+ (R00713, EC 1.2.1.24). Catalysed by succinate-semialdehyde dehydrogenase: ALDH5A1 (141081868).
Oxaloacetate <=> Phosphoenolpyruvate. GTP + Oxaloacetate <=> GDP + Phosphoenolpyruvate + CO2 (R00431, EC 4.1.1.32). Catalysed by phosphoenolpyruvate carboxykinase (GTP): PCK2 (141089093), PCK1 (141094757).
Oxaloacetate <=> Phosphoenolpyruvate. ITP + Oxaloacetate <=> IDP + Phosphoenolpyruvate + CO2 (R00726, EC 4.1.1.32). Catalysed by phosphoenolpyruvate carboxykinase (GTP): PCK2, PCK1.
L-Glutamate <=> 2-Oxoglutarate. L-Glutamate + NAD+ + H2O <=> 2-Oxoglutarate + Ammonia + NADH + H+ (R00243, EC 1.4.1.3). Catalysed by glutamate dehydrogenase (NAD(P)+): 141088682.
2-Oxoglutarate <=> Succinyl-CoA. 2-Oxoglutarate + CoA + NAD+ <=> Succinyl-CoA + CO2 + NADH + H+ (R08549, EC 1.2.1.105). Catalysed by 2-oxoglutarate dehydrogenase E1 component: OGDHL (141088676), OGDH (141100287); dihydrolipoyl dehydrogenase: DLD; 2-oxoglutarate dehydrogenase E2 component (dihydrolipoamide succinyltransferase): DLST (141098917).
L-Glutamate <=> 4-Aminobutanoate. L-Glutamate <=> 4-Aminobutanoate + CO2 (R00261, EC 4.1.1.15). Catalysed by glutamate decarboxylase: GAD1 (141049407), GAD2 (141095633).
4-Aminobutanoate <=> Succinate semialdehyde. 4-Aminobutanoate + 2-Oxoglutarate <=> Succinate semialdehyde + L-Glutamate (R01648, EC 2.6.1.19). Catalysed by 4-aminobutyrate aminotransferase / (S)-3-amino-2-methylpropionate transaminase: ABAT (141047631).
L-Glutamate <=> L-Glutamyl-tRNA(Glu). tRNA(Glu) + L-Glutamate + ATP <=> L-Glutamyl-tRNA(Glu) + Diphosphate + AMP (R05578, EC 6.1.1.17). Catalysed by glutamyl-tRNA synthetase: EARS2 (141057053); bifunctional glutamyl/prolyl-tRNA synthetase: 141056887.
5-Aminolevulinate <=> Porphobilinogen. 2 5-Aminolevulinate <=> Porphobilinogen + 2 H2O (R00036, EC 4.2.1.24). Catalysed by porphobilinogen synthase: ALAD (141068249).
Porphobilinogen <=> Hydroxymethylbilane. 4 Porphobilinogen + H2O <=> Hydroxymethylbilane + 4 Ammonia (R00084, EC 2.5.1.61). Catalysed by hydroxymethylbilane synthase: HMBS (141082551).
Hydroxymethylbilane <=> Uroporphyrinogen III. Hydroxymethylbilane <=> Uroporphyrinogen III + H2O (R03165, EC 4.2.1.75). Catalysed by uroporphyrinogen-III synthase: UROS (141056110).
Isocitrate <=> 2-Oxoglutarate. Isocitrate + NAD+ <=> 2-Oxoglutarate + CO2 + NADH + H+ (R00709, EC 1.1.1.41). Catalysed by isocitrate dehydrogenase (NAD+): IDH3B (141075693), IDH3A (141092989), IDH3G (141101603).
3-Phospho-D-glycerate <=> 3-Phosphonooxypyruvate. 3-Phospho-D-glycerate + NAD+ <=> 3-Phosphonooxypyruvate + NADH + H+ (R01513, EC 1.1.1.95). Catalysed by D-3-phosphoglycerate dehydrogenase / 2-oxoglutarate reductase: PHGDH (141073144).
D-Ribose 5-phosphate <=> 5-Phospho-alpha-D-ribose 1-diphosphate. ATP + D-Ribose 5-phosphate <=> AMP + 5-Phospho-alpha-D-ribose 1-diphosphate (R01049, EC 2.7.6.1). Catalysed by ribose-phosphate pyrophosphokinase: 141052675, PRPS2 (141098401).
L-Pipecolate <=> (S)-2,3,4,5-Tetrahydropyridine-2-carboxylate. L-Pipecolate + Oxygen <=> (S)-2,3,4,5-Tetrahydropyridine-2-carboxylate + Hydrogen peroxide (R02204, EC 1.5.3.7). Catalysed by sarcosine oxidase / L-pipecolate oxidase: PIPOX (141080343).
L-2-Aminoadipate 6-semialdehyde <=> L-2-Aminoadipate. L-2-Aminoadipate 6-semialdehyde + NAD+ + H2O <=> L-2-Aminoadipate + NADH + H+ (R03102, EC 1.2.1.31). Catalysed by aldehyde dehydrogenase family 7 member A1: ALDH7A1.
L-2-Aminoadipate 6-semialdehyde <=> L-2-Aminoadipate. L-2-Aminoadipate 6-semialdehyde + NADP+ + H2O <=> L-2-Aminoadipate + NADPH + H+ (R03103, EC 1.2.1.31). Catalysed by aldehyde dehydrogenase family 7 member A1: ALDH7A1.
L-Serine <=> 5,10-Methylenetetrahydromethanopterin. L-Serine + 5,6,7,8-Tetrahydromethanopterin <=> 5,10-Methylenetetrahydromethanopterin + Glycine + H2O (R09099, EC 2.1.2.1). Catalysed by glycine hydroxymethyltransferase: SHMT1, SHMT2.
2-Phospho-D-glycerate <=> 3-Phospho-D-glycerate (R01518, EC 5.4.2.11). Catalysed by 2,3-bisphosphoglycerate-dependent phosphoglycerate mutase: PGAM1 (141056167), PGAM2 (141100294); bisphosphoglycerate/phosphoglycerate mutase: BPGM (141083479).
alpha-D-Glucose 6-phosphate <=> beta-D-Fructose 6-phosphate (R02740, EC 5.3.1.9). Catalysed by glucose-6-phosphate isomerase: GPI.
Homogentisate <=> 4-Maleylacetoacetate. Homogentisate + Oxygen <=> 4-Maleylacetoacetate (R02519, EC 1.13.11.5). Catalysed by homogentisate 1,2-dioxygenase: HGD (141091428).
4-Maleylacetoacetate <=> 4-Fumarylacetoacetate (R03181, EC 5.2.1.2). Catalysed by maleylacetoacetate isomerase: GSTZ1 (141099250).
3-Fumarylpyruvate <=> Fumarate + Pyruvate. 3-Fumarylpyruvate + H2O <=> Fumarate + Pyruvate (R01085, EC 3.7.1.5). Catalysed by acylpyruvate hydrolase: FAHD1 (141069108).
Gentisate aldehyde <=> 2,5-Dihydroxybenzoate. 2,5-Dihydroxybenzoate + Hydrogen peroxide <=> Gentisate aldehyde + Oxygen + H2O (R02657, EC 1.2.3.1). Catalysed by aldehyde oxidase: 141054217.
S-(Hydroxymethyl)glutathione <=> S-Formylglutathione. S-(Hydroxymethyl)glutathione + NAD+ <=> S-Formylglutathione + NADH + H+ (R06983, EC 1.1.1.284). Catalysed by S-(hydroxymethyl)glutathione dehydrogenase / alcohol dehydrogenase: 141100931.
S-Formylglutathione <=> Formate. S-Formylglutathione + H2O <=> Formate + Glutathione (R00527, EC 3.1.2.12). Catalysed by S-formylglutathione hydrolase: ESD (141094443).
5-Methyltetrahydrofolate <=> 5,10-Methylenetetrahydrofolate. 5-Methyltetrahydrofolate + NADP+ <=> 5,10-Methylenetetrahydrofolate + NADPH + H+ (R01224, EC 1.5.1.53). Catalysed by methylenetetrahydrofolate reductase (NADPH): MTHFR (141097678).
D-Gluconic acid <=> 6-Phospho-D-gluconate. ATP + D-Gluconic acid <=> ADP + 6-Phospho-D-gluconate (R01737, EC 2.7.1.12). Catalysed by gluconokinase: IDNK (141049508).
Xanthine <=> Urate. Xanthine + NAD+ + H2O <=> Urate + NADH + H+ (R02103, EC 1.17.1.4). Catalysed by xanthine dehydrogenase/oxidase: XDH (141060091).
Urate <=> 5-Hydroxyisourate. Urate + Oxygen + H2O <=> 5-Hydroxyisourate + Hydrogen peroxide (R02106, EC 1.7.3.3). Catalysed by urate oxidase: 141048831.
(S)-Allantoin <=> Allantoate. (S)-Allantoin + H2O <=> Allantoate (R02425, EC 3.5.2.5). Catalysed by allantoinase: 141095289.
Allantoate <=> (S)-Ureidoglycolate + Urea. Allantoate + H2O <=> (S)-Ureidoglycolate + Urea (R02422, EC 3.5.3.4). Catalysed by allantoicase: ALLC (141083770).
Ammonia <=> L-Glutamine. ATP + L-Glutamate + Ammonia <=> ADP + Orthophosphate + L-Glutamine (R00253, EC 6.3.1.2). Catalysed by glutamine synthetase: 141046649, GLUL (141085778).
1,3,7-Trimethyluric acid <=> 3,6,8-Trimethylallantoin. 1,3,7-Trimethyluric acid + Oxygen + 2 H2O <=> 3,6,8-Trimethylallantoin + CO2 + Hydrogen peroxide (R07981, EC 1.7.3.3). Catalysed by urate oxidase: 141048831.
3'-Phosphoadenylyl sulfate <=> Adenylyl sulfate. 3'-Phosphoadenylyl sulfate + H2O <=> Adenylyl sulfate + Orthophosphate (R00508, EC 3.1.3.7). Catalysed by 3'(2'), 5'-bisphosphate nucleotidase: BPNT1 (141060526); Golgi-resident PAP phosphatase: BPNT2 (141096996).
Sulfite <=> Sulfate. Sulfite + Oxygen + H2O <=> Sulfate + Hydrogen peroxide (R00533, EC 1.8.3.1). Catalysed by sulfite oxidase: SUOX (141055568).
Hydrogen sulfide <=> S-Sulfanylglutathione. Hydrogen sulfide + Glutathione + Quinone <=> S-Sulfanylglutathione + Hydroquinone (R11929, EC 1.8.5.8). Catalysed by eukaryotic sulfide quinone oxidoreductase: SQOR (141084077).
S-Sulfanylglutathione <=> Sulfite. S-Sulfanylglutathione + Oxygen + H2O <=> Glutathione + Sulfite (R08678, EC 1.13.11.18). Catalysed by sulfur dioxygenase: ETHE1 (141085362).
Methanethiol <=> Hydrogen sulfide. Methanethiol + Oxygen + H2O <=> Hydrogen sulfide + Formaldehyde + Hydrogen peroxide (R01851, EC 1.8.3.4). Catalysed by methanethiol oxidase: SELENBP1 (141055713).
Thiosulfate <=> Sulfite. Thiosulfate + Cyanide ion <=> Sulfite + Thiocyanate (R01931, EC 2.8.1.1). Catalysed by thiosulfate/3-mercaptopyruvate sulfurtransferase: MPST (141088313), 141088315.
Carbamoyl phosphate <=> Ammonia + CO2. 2 ATP + Ammonia + CO2 + H2O <=> 2 ADP + Orthophosphate + Carbamoyl phosphate (R00149, EC 6.3.4.16). Catalysed by carbamoyl-phosphate synthase (ammonia): CPS1 (141056759).
D-Glucose 1-phosphate <=> UDP-glucose. UTP + D-Glucose 1-phosphate <=> Diphosphate + UDP-glucose (R00289, EC 2.7.7.9). Catalysed by UTP--glucose-1-phosphate uridylyltransferase: 141057229.
UDP-glucose <=> UDP-glucuronate. UDP-glucose + H2O + 2 NAD+ <=> UDP-glucuronate + 2 NADH + 2 H+ (R00286, EC 1.1.1.22). Catalysed by UDPglucose 6-dehydrogenase: UGDH (141073724).
O-Phospho-L-serine <=> L-Serine. O-Phospho-L-serine + H2O <=> L-Serine + Orthophosphate (R00582, EC 3.1.3.3). Catalysed by phosphoserine phosphatase: PSPH (141069422).
Ethanol <=> Acetaldehyde. Ethanol + NADP+ <=> Acetaldehyde + NADPH + H+ (R00746, EC 1.1.1.2). Catalysed by alcohol dehydrogenase (NADP+): AKR1A1 (141048657).
Ethanol <=> Acetaldehyde. Ethanol + NAD+ <=> Acetaldehyde + NADH + H+ (R00754, EC 1.1.1.1). Catalysed by S-(hydroxymethyl)glutathione dehydrogenase / alcohol dehydrogenase: 141100931.
D-Fructose <=> D-Fructose 1-phosphate. ATP + D-Fructose <=> ADP + D-Fructose 1-phosphate (R00866, EC 2.7.1.3). Catalysed by ketohexokinase: KHK (141065332).
D-Fructose 1-phosphate <=> Glycerone phosphate. D-Fructose 1-phosphate <=> Glycerone phosphate + D-Glyceraldehyde (R02568, EC 4.1.2.13). Catalysed by fructose-bisphosphate aldolase, class I: ALDOA, ALDOC, 141100091.
alpha-D-Glucose <=> beta-D-Glucose (R01602, EC 5.1.3.3). Catalysed by aldose 1-epimerase: GALM (141063497).
beta-D-Glucose <=> beta-D-Glucose 6-phosphate. ATP + beta-D-Glucose <=> ADP + beta-D-Glucose 6-phosphate (R01600, EC 2.7.1.1, 2.7.1.2). Catalysed by hexokinase: 141051284, 141051285; glucokinase: GCK (141100281).
beta-D-Glucose <=> beta-D-Glucose 6-phosphate. beta-D-Glucose + ADP <=> beta-D-Glucose 6-phosphate + AMP (R09086, EC 2.7.1.147). Catalysed by ADP-dependent glucokinase: 141063504, ADPGK (141093025).
alpha-D-Glucose <=> alpha-D-Glucose 6-phosphate. ATP + alpha-D-Glucose <=> ADP + alpha-D-Glucose 6-phosphate (R01786, EC 2.7.1.1, 2.7.1.2). Catalysed by hexokinase: 141051284, 141051285; glucokinase: GCK.
alpha-D-Glucose <=> alpha-D-Glucose 6-phosphate. alpha-D-Glucose + ADP <=> alpha-D-Glucose 6-phosphate + AMP (R09085, EC 2.7.1.147). Catalysed by ADP-dependent glucokinase: 141063504, ADPGK.
D-Glucose 1-phosphate <=> alpha-D-Glucose 6-phosphate (R00959, EC 5.4.2.2). Catalysed by phosphoglucomutase / phosphopentomutase: PGM2 (141075850).
Butanoyl-CoA <=> Crotonoyl-CoA. Butanoyl-CoA + FAD <=> FADH2 + Crotonoyl-CoA (R01175, EC 1.3.8.1). Catalysed by butyryl-CoA dehydrogenase: ACADS (141096253).
Benzoyl phosphate <=> Benzoate. Benzoyl phosphate + H2O <=> Benzoate + Orthophosphate (R01421, EC 3.6.1.7). Catalysed by acylphosphatase: ACYP2 (141057348), 141058427, ACYP1 (141099684).
D-Glucuronate <=> D-Glucuronate 1-phosphate. ATP + D-Glucuronate <=> ADP + D-Glucuronate 1-phosphate (R01476, EC 2.7.1.43). Catalysed by glucuronokinase: 141097604.
Pyridoxal <=> 4-Pyridoxate. Pyridoxal + Oxygen + H2O <=> 4-Pyridoxate + Hydrogen peroxide (R01709, EC 1.2.3.1). Catalysed by aldehyde oxidase: 141054217.
Pyridoxamine <=> Pyridoxal. Pyridoxamine + H2O + Oxygen <=> Pyridoxal + Ammonia + Hydrogen peroxide (R01710, EC 1.4.3.5). Catalysed by pyridoxamine 5'-phosphate oxidase: PNPO (141086430).
Pyridoxine <=> Pyridoxal. Pyridoxine + Oxygen <=> Pyridoxal + Hydrogen peroxide (R01711, EC 1.4.3.5). Catalysed by pyridoxamine 5'-phosphate oxidase: PNPO.
L-Threonine <=> Glycine. L-Threonine <=> Glycine + Acetaldehyde (R00751, EC 4.1.2.48). Catalysed by threonine aldolase: 141072607.
(S)-Lactate <=> Pyruvate. (S)-Lactate + NAD+ <=> Pyruvate + NADH + H+ (R00703, EC 1.1.1.27). Catalysed by L-lactate dehydrogenase: 141083509.
6-Hydroxyhexanoic acid <=> Adipate semialdehyde. 6-Hydroxyhexanoic acid + NADP+ <=> Adipate semialdehyde + NADPH + H+ (R05231, EC 1.1.1.2). Catalysed by alcohol dehydrogenase (NADP+): AKR1A1.
3-Hydroxy-3-(4-methylpent-3-en-1-yl)glutaryl-CoA <=> 7-Methyl-3-oxo-6-octenoyl-CoA. 3-Hydroxy-3-(4-methylpent-3-en-1-yl)glutaryl-CoA <=> 7-Methyl-3-oxo-6-octenoyl-CoA + Acetate (R08090, EC 4.1.3.4). Catalysed by hydroxymethylglutaryl-CoA lyase: HMGCL (141092956), HMGCLL1 (141100577).
3-Hydroxy-5-methylhex-4-enoyl-CoA <=> 5-Methyl-3-oxo-4-hexenoyl-CoA. 3-Hydroxy-5-methylhex-4-enoyl-CoA + NAD+ <=> 5-Methyl-3-oxo-4-hexenoyl-CoA + NADH + H+ (R08094, EC 1.1.1.35). Catalysed by 3-hydroxyacyl-CoA dehydrogenase: HADH.
O-Phospho-L-serine <=> 3-Phosphonooxypyruvate. O-Phospho-L-serine + 2-Oxoglutarate <=> 3-Phosphonooxypyruvate + L-Glutamate (R04173, EC 2.6.1.52). Catalysed by phosphoserine aminotransferase: PSAT1 (141048326).
Chloroacetaldehyde <=> Chloroacetic acid. Chloroacetaldehyde + NAD+ + H2O <=> Chloroacetic acid + NADH + H+ (R05286, EC 1.2.1.3). Catalysed by aldehyde dehydrogenase (NAD+): 141078926, 141079180, ALDH16A1, ALDH3A2.
trans-3-Chloro-2-propene-1-ol <=> trans-3-Chloroallyl aldehyde. trans-3-Chloro-2-propene-1-ol + NAD+ <=> trans-3-Chloroallyl aldehyde + NADH + H+ (R05233, EC 1.1.1.1). Catalysed by S-(hydroxymethyl)glutathione dehydrogenase / alcohol dehydrogenase: 141100931.
trans-3-Chloroallyl aldehyde <=> trans-3-Chloroacrylic acid. trans-3-Chloroallyl aldehyde + H2O <=> trans-3-Chloroacrylic acid + 2 H+ (R05237, EC 1.2.1.3). Catalysed by aldehyde dehydrogenase (NAD+): 141078926, 141079180, ALDH16A1, ALDH3A2.
cis-3-Chloro-2-propene-1-ol <=> cis-3-Chloroallyl aldehyde. cis-3-Chloro-2-propene-1-ol + NAD+ <=> cis-3-Chloroallyl aldehyde + NADH + H+ (R05234, EC 1.1.1.1). Catalysed by S-(hydroxymethyl)glutathione dehydrogenase / alcohol dehydrogenase: 141100931.
cis-3-Chloroallyl aldehyde <=> cis-3-Chloroacrylic acid. cis-3-Chloroallyl aldehyde + H2O <=> cis-3-Chloroacrylic acid + 2 H+ (R05238, EC 1.2.1.3). Catalysed by aldehyde dehydrogenase (NAD+): 141078926, 141079180, ALDH16A1, ALDH3A2.
1-Hydroxymethylnaphthalene <=> 1-Naphthaldehyde. 1-Hydroxymethylnaphthalene + NAD+ <=> 1-Naphthaldehyde + NADH + H+ (R06917, EC 1.1.1.1). Catalysed by S-(hydroxymethyl)glutathione dehydrogenase / alcohol dehydrogenase: 141100931.
(2-Naphthyl)methanol <=> 2-Naphthaldehyde. (2-Naphthyl)methanol + NAD+ <=> 2-Naphthaldehyde + NADH + H+ (R06927, EC 1.1.1.1). Catalysed by S-(hydroxymethyl)glutathione dehydrogenase / alcohol dehydrogenase: 141100931.
L-Fuconate <=> 2-Dehydro-3-deoxy-L-fuconate. L-Fuconate <=> 2-Dehydro-3-deoxy-L-fuconate + H2O (R03688, EC 4.2.1.68). Catalysed by L-fuconate dehydratase: ENOSF1 (141053804).

[Other genes on the map]
AMACR (141048389): alpha-methylacyl-CoA racemase [K01796; EC 5.1.99.4]
PDHX (141046956): dihydrolipoamide dehydrogenase-binding protein of pyruvate dehydrogenase complex [K13997]

Name of this pathway: Microbial metabolism in diverse environments - Dendrobates tinctorius (dyeing poison frog)
KEGG pathway dtc01120
Class: Pathway map

[Modules complete in this genome]
Pentose phosphate pathway, oxidative phase, glucose-6P => ribulose-5P (M00006)
